One subsystem of KBase model GCF_000091465.1, a genome-scale metabolic model of Vibrio atlanticus: 11 reactions and 12 genes.
The model file names no subsystems; reactions are grouped by the subsystem or pathway that their identifiers have in BiGG, VMH, KEGG or MetaCyc, so a group may be only a fragment of its pathway.

1. Nicotinamide ribonucleotide phosphohydrolase, EC 3.1.3.5
   H2O + Nicotinamide ribonucleotide → Phosphate + N-Ribosylnicotinamide  (cytosol)
   Genes: VS_RS03485

2. N-Ribosylnicotinamide:orthophosphate ribosyltransferase, EC 2.4.2.1
   Phosphate + N-Ribosylnicotinamide ⇌ H+ + Nicotinamide + Ribose 1-phosphate  (cytosol)
   Genes: VS_RS15735 and VS_RS11570

3. Nicotinate D-ribonucleoside:orthophosphate ribosyltransferase, EC 2.4.2.1
   Phosphate + Nicotinate D-ribonucleoside ⇌ H+ + Niacin + Ribose 1-phosphate  (cytosol)
   Genes: VS_RS15735 and VS_RS11570

4. NADPH:NAD+ oxidoreductase (B-specific), EC 1.6.1.1, 1.6.1.2, 1.6.1.3
   NAD + NADPH ⇌ NADH + NADP  (cytosol)
   Genes: VS_RS14100 or VS_RS18255 or VS_RS18260

5. ATP:NAD+ 2'-phosphotransferase, EC 2.7.1.23
   ATP + NAD ⇌ NADP + ADP + H+  (cytosol)
   Genes: VS_RS02970

6. L-aspartate:oxygen oxidoreductase, EC 1.4.3.16
   O2 + L-Aspartate → H2O2 + H+ + Iminoaspartate  (cytosol)
   Genes: VS_RS12380

7. glycerone phosphate:iminosuccinate alkyltransferase (cyclizing), EC 2.5.1.72
   Glycerone-phosphate + Iminoaspartate → 2 H2O + Phosphate + Quinolinate  (cytosol)
   Genes: VS_RS05235

8. Nicotinate-nucleotide:pyrophosphate phosphoribosyltransferase (carboxylating), EC 2.4.2.19
   H+ + PRPP + Quinolinate → CO2 + PPi + Nicotinate ribonucleotide  (cytosol)
   Genes: VS_RS12000

9. Nicotinate D-ribonucleotide phosphohydrolase, EC 3.1.3.5
   H2O + Nicotinate ribonucleotide ⇌ Phosphate + Nicotinate D-ribonucleoside  (cytosol)
   Genes: VS_RS03485

10. ATP:nicotinamide-nucleotide adenylyltransferase, EC 2.7.7.1, 2.7.7.18
   ATP + Nicotinate ribonucleotide ⇌ PPi + Deamido-NAD  (cytosol)
   Genes: VS_RS16115

11. deamido-NAD+:ammonia ligase (AMP-forming), EC 6.3.1.5, 6.3.5.1
   ATP + NH3 + Deamido-NAD → NAD + PPi + AMP + 2 H+  (cytosol)
   Genes: VS_RS16110

Subsystem: Nicotinate and nicotinamide metabolism